Generated from BioCyc Pathway/Genome Database (SystemsBioinformatics/pub-data): L-arginine degradation II (AST pathway)
Organism: an organism or community that the file does not name
5 reactions and 1 gene.

- L-arginine + succinyl-CoA → N2-succinyl-L-arginine + coenzyme A + H+ in the CCO-CYTOSOL. succinyl-CoA:L-arginine N2-succinyltransferase (EC 2.3.1.109), no gene assigned. BIOCYC: ARGININE-N-SUCCINYLTRANSFERASE-RXN
- N2-succinyl-L-arginine + 2 H+ + 2 H2O → N2-succinyl-L-ornithine + CO2 + 2 ammonium in the CCO-CYTOSOL. N2-succinyl-L-arginine iminohydrolase (decarboxylating) (EC 3.5.3.23), no gene assigned. BIOCYC: SUCCARGDIHYDRO-RXN
- N2-succinyl-L-ornithine + 2-oxoglutarate ⇌ N2-succinyl-L-glutamate 5-semialdehyde + L-glutamate in the CCO-CYTOSOL. N2-succinyl-L-ornithine:2-oxoglutarate 5-aminotransferase (EC 2.6.1.81), no gene assigned. BIOCYC: SUCCORNTRANSAM-RXN
- N2-succinyl-L-glutamate 5-semialdehyde + NAD+ + H2O → NADH + N2-succinylglutamate + 2 H+ in the CCO-CYTOSOL. N-succinyl-L-glutamate 5-semialdehyde:NAD+ oxidoreductase (EC 1.2.1.71), no gene assigned. BIOCYC: SUCCGLUALDDEHYD-RXN
- N2-succinylglutamate + H2O → L-glutamate + succinate in the CCO-CYTOSOL. N-succinyl-L-glutamate amidohydrolase (EC 3.5.1.96), encoded by BP1176. BIOCYC: SUCCGLUDESUCC-RXN